Glycolysis/gluconeogenesis in Escherichia coli 174750
Subsystem of AGORA2 Escherichia coli 174750, a genome-scale metabolic model of Escherichia coli 174750, version 2.01. It holds 38 reactions and 70 genes.

1. 6-phospho-beta-glucosidase (6PHBG), EC 3.2.1.86
   Water + Salicin 6-phosphate => 2-(Hydroxymethyl)phenol + D-Glucose 6-phosphate  (cytosol)
   Genes: EC174750_RS14820 or WP_001514525.1 or EC174750_RS07815 or WP_000110363.1 or WP_000078754.1 or EC174750_RS03470 or WP_004016117.1

2. alpha-D-Glucose 6-phosphate ketol-isomerase (G6PI), EC 5.3.1.9
   D-Glucose 6-phosphate <=> beta-D-glucose 6-phosphate  (cytosol)
   Genes: WP_000789986.1 or EC174750_RS02065

3. beta-D-Glucose 6-phosphate ketol-isomerase (G6PI3), EC 5.3.1.9
   beta-D-glucose 6-phosphate <=> D-Fructose 6-phosphate  (cytosol)
   Genes: WP_000789986.1 or EC174750_RS02065

4. Phosphofructokinase (PFK), EC 2.7.1.11
   ATP + D-Fructose 6-phosphate => ADP + D-Fructose 1,6-bisphosphate + proton  (cytosol)
   Genes: 1125634.3.2215_23.peg or 1125634.3.4701_22.peg

5. Fructose-Bisphosphate Aldolase (FBA), EC 4.1.2.13
   D-Fructose 1,6-bisphosphate <=> Dihydroxyacetone phosphate + Glyceraldehyde 3-phosphate  (cytosol)
   Genes: 1125634.3.2657_4.peg or 1125634.3.3592_5.peg

6. Triose-Phosphate Isomerase (TPI), EC 5.3.1.1
   Dihydroxyacetone phosphate <=> Glyceraldehyde 3-phosphate  (cytosol)
   Genes: 1125634.3.4705_45.peg

7. Glyceraldehyde-3-Phosphate Dehydrogenase (GAPD), EC 1.2.1.12, 1.2.1.59
   Glyceraldehyde 3-phosphate + Nicotinamide adenine dinucleotide + hydrogenphosphate <=> 3-Phospho-D-glyceroyl phosphate + proton + Nicotinamide adenine dinucleotide - reduced  (cytosol)
   Genes: 1125634.3.1913_11.peg

8. Acylphosphatase (ACYP), EC 3.6.1.7
   3-Phospho-D-glyceroyl phosphate + Water => 3-Phospho-D-glycerate + proton + hydrogenphosphate  (cytosol)
   Genes: EC174750_RS17370

9. Phosphoglycerate Kinase (PGK), EC 2.7.2.3
   3-Phospho-D-glycerate + ATP <=> 3-Phospho-D-glyceroyl phosphate + ADP  (cytosol)
   Genes: 1125634.3.3593_30.peg

10. Diphosphoglyceromutase (DPGM), EC 5.4.2.4
   3-Phospho-D-glyceroyl phosphate <=> 2,3-bisphosphonato-D-glycerate(5-) + proton  (cytosol)
   Genes: EC174750_RS0124395 or EC174750_RS12405

11. Phosphoglycerate Mutase (PGM), EC 5.4.2.1, 5.4.2.11, 5.4.2.12
   D-Glycerate 2-phosphate <=> 3-Phospho-D-glycerate  (cytosol)
   Genes: 1125634.3.2984_33.peg or 1125634.3.5256_33.peg

12. Fructose-Bisphosphatase (FBP), EC 3.1.3.11
   D-Fructose 1,6-bisphosphate + Water => D-Fructose 6-phosphate + hydrogenphosphate  (cytosol)
   Genes: 1125634.3.3597_10.peg or 1125634.3.4711_10.peg or 1125634.3.5048_8.peg

13. Glucose-6-Phosphate Isomerase (PGI), EC 5.3.1.9
   D-Glucose 6-phosphate <=> D-Fructose 6-phosphate  (cytosol)
   Genes: 1125634.3.4817_27.peg

14. phosphoglucomutase (PGMT2), EC 5.4.2.2
   beta D-Glucose 1-phosphate <=> beta-D-glucose 6-phosphate  (cytosol)
   Genes: (WP_000775794.1 or EC174750_RS15790) or (EC174750_RS15790 or WP_000775794.1)

15. Phosphoglucomutase (PGMT), EC 5.4.2.2, 5.4.2.5, 5.4.2.8
   D-Glucose 1-phosphate <=> D-Glucose 6-phosphate  (cytosol)
   Genes: (EC174750_RS18795 or WP_001297249.1) or (EC174750_RS15790 or WP_000775794.1)

16. Salicin 6 phosphate glucohydrolase (6PHBG2), EC 3.2.1.86
   Water + Salicin 6-phosphate => 2-(Hydroxymethyl)phenol + beta-D-glucose 6-phosphate  (cytosol)
   Genes: EC174750_RS08700 or (EC174750_RS14820 or WP_000110363.1 or WP_001514525.1 or EC174750_RS07815 or WP_000078754.1 or EC174750_RS03470 or WP_004016117.1) or (WP_004016117.1 or EC174750_RS03470 or WP_000110363.1 or WP_001514525.1 or EC174750_RS07815 or WP_000078754.1 or EC174750_RS14820)

17. Arbutin 6-phosphate glucohydrolase (AB6PGH), EC 3.2.1.86
   Arbutin 6-phosphate + Water => D-Glucose 6-phosphate + Hydroquinone  (cytosol)
   Genes: EC174750_RS14820 or WP_001514525.1 or EC174750_RS07815 or WP_000110363.1 or WP_000078754.1 or EC174750_RS03470 or WP_004016117.1

18. Arbutin 6-phosphate glucohydrolase (AB6PGH2), EC 3.2.1.86
   Arbutin 6-phosphate + Water => beta-D-glucose 6-phosphate + Hydroquinone  (cytosol)
   Genes: EC174750_RS08700 or (EC174750_RS07815 or WP_001514525.1 or WP_000110363.1 or WP_000078754.1 or EC174750_RS14820 or WP_004016117.1 or EC174750_RS03470) or (EC174750_RS14820 or WP_001514525.1 or EC174750_RS07815 or WP_000110363.1 or WP_000078754.1 or EC174750_RS03470 or WP_004016117.1)

19. alpha-D-Hexose 1-phosphate 1,6-phosphomutase (AHPPM)
   alpha-D-Hexose 1-phosphate <=> alpha-D-Hexose 6-phosphate  (cytosol)
   Genes: WP_000775794.1 or EC174750_RS15790

20. alcohol dehydrogenase (ethanol) (ALCD2x), EC 1.1.1.1, 1.1.1.71
   Ethanol + Nicotinamide adenine dinucleotide <=> Acetaldehyde + proton + Nicotinamide adenine dinucleotide - reduced  (cytosol)
   Genes: (EC174750_RS00805 or WP_001058802.1 or EC174750_RS29495 or EC174750_RS16175 or EC174750_RS15145 or EC174750_RS04110 or WP_000855625.1 or EC174750_RS20470) or (EC174750_RS00805 or WP_001058802.1 or EC174750_RS29495 or EC174750_RS16175 or EC174750_RS15145 or EC174750_RS04110 or WP_000855625.1 or EC174750_RS20470)

21. Aldehyde Dehydrogenase (Acetaldehyde, NAD) (ALDD2x), EC 1.2.1.3, 1.2.1.5
   Acetaldehyde + Water + Nicotinamide adenine dinucleotide => Acetate + 2 proton + Nicotinamide adenine dinucleotide - reduced  (cytosol)
   Genes: WP_004015744.1 or WP_000183980.1 or WP_001065571.1 or WP_001075690.1 or WP_000153502.1

22. Acetyl Coenzyme A Synthetase (ACS), EC 6.2.1.1
   Acetate + ATP + Coenzyme A => Acetyl-CoA + AMP + Diphosphate  (cytosol)
   Genes: EC174750_RS01840 or WP_004019674.1

23. pyruvate dehydrogenase (dihydrolipoamide) reversible (PDHbr), EC 2.3.1.12
   S-Acetyldihydrolipoamide + Coenzyme A <=> Acetyl-CoA + dihydrolipoamide  (cytosol)
   Genes: EC174750_RS21315

24. pyruvate dehydrogenase (dihydrolipoamide dehydrogenase) (PDHc), EC 1.8.1.4
   dihydrolipoamide + Nicotinamide adenine dinucleotide => proton + lipoamide + Nicotinamide adenine dinucleotide - reduced  (cytosol)
   Genes: EC174750_RS21310 or EC174750_RS21310 or EC174750_RS20560

25. aldehyde dehydrogenase D glyceraldehyde NAD (ALDD8x)
   D-Glyceraldehyde + Water + Nicotinamide adenine dinucleotide => D-glycerate + 2 proton + Nicotinamide adenine dinucleotide - reduced  (cytosol)
   Genes: WP_000153502.1 or WP_000183980.1 or WP_001075690.1 or WP_001065571.1 or WP_004015744.1

26. 6-phospho-beta-glucosidase (BGLA1), EC 3.2.1.86
   6-Phospho-beta-D-glucosyl-(1,4)-D-glucose + Water => D-Glucose 6-phosphate + D-glucose  (cytosol)
   Genes: (WP_000078754.1 or WP_000110363.1 or WP_001514525.1 or EC174750_RS07815 or EC174750_RS14820 or WP_004016117.1 or EC174750_RS03470) or (WP_000078754.1 or EC174750_RS07815 or WP_001514525.1 or WP_000110363.1 or EC174750_RS14820 or WP_004016117.1 or EC174750_RS03470)

27. aldose 1-epimerase (glucose), reversible (GALM1r), EC 5.1.3.3
   beta D-glucose <=> D-glucose  (cytosol)
   Genes: (EC174750_RS10535 or WP_001295268.1 or WP_004017352.1) or EC174750_RS10520

28. Hexokinase (D-Glucose:ATP) (HEX1), EC 2.7.1.1, 2.7.1.2
   ATP + D-glucose => ADP + D-Glucose 6-phosphate + proton  (cytosol)
   Genes: EC174750_RS10650 or WP_000170346.1

29. Enolase (ENO), EC 4.2.1.11
   D-Glycerate 2-phosphate <=> Water + Phosphoenolpyruvate  (cytosol)
   Genes: 1125634.3.3444_3.peg

30. Pyruvate Kinase (PYK), EC 2.7.1.40
   ADP + proton + Phosphoenolpyruvate => ATP + Pyruvate  (cytosol)
   Genes: 1125634.3.2168_36.peg or 1125634.3.2357_36.peg

31. L-Lactate Dehydrogenase (LDH_L), EC 1.1.1.27
   L-lactate + Nicotinamide adenine dinucleotide <=> proton + Nicotinamide adenine dinucleotide - reduced + Pyruvate  (cytosol)
   Genes: EC174750_RS04025 or EC174750_RS04025

32. phosphoenolpyruvate synthase (PPS), EC 2.7.9.2
   ATP + Water + Pyruvate => AMP + 2 proton + Phosphoenolpyruvate + hydrogenphosphate  (cytosol)
   Genes: EC174750_RS14130 or WP_004016201.1

33. fructose-1-phosphate kinase (FRUK), EC 2.7.1.56
   ATP + D-Fructose 1-phosphate => ADP + D-Fructose 1,6-bisphosphate + proton  (cytosol)
   Genes: (unknown gene and (WP_000091263.1 or EC174750_RS11690)) or (WP_000053415.1 or EC174750_RS10530)

34. Glucose-1-phosphatase, irreversible (G1PPi)
   D-Glucose 1-phosphate + Water => D-glucose + hydrogenphosphate  (cytosol)
   Genes: EC174750_RS17210

35. glucose-1-phosphate adenylyltransferase (GLGC), EC 2.7.7.27
   ATP + D-Glucose 1-phosphate + proton => ADP alpha-D-glucoside(2-) + Diphosphate  (cytosol)
   Genes: (EC174750_RS05045 or WP_000253975.1) and unknown gene

36. ATPD-glucose 6-phosphotransferase (HEXb), EC 2.7.1.1
   ATP + beta D-glucose => ADP + beta-D-glucose 6-phosphate + proton  (cytosol)
   Genes: WP_000170346.1 or EC174750_RS10650

37. 3-Phospho-D-erythronate hydro-lyase (PEHL)
   3-Phospho-D-erythronate <=> Water + Phosphoenol-4-deoxy-3-tetrulosonate  (cytosol)
   Genes: EC174750_RS11245 or WP_004017053.1

38. Phosphofructokinase (PFK_2), EC 2.7.1.11
   ATP + D-Tagatose 6-phosphate => ADP + proton + D-Tagatose 1,6-biphosphate  (cytosol)
   Genes: ((WP_000091263.1 or EC174750_RS11690) and unknown gene) or EC174750_RS02575 or (EC174750_RS10530 or WP_000053415.1)

Genes: EC174750_RS14820, WP_001514525.1, EC174750_RS07815, WP_000110363.1, WP_000078754.1, EC174750_RS03470, WP_004016117.1, EC174750_RS08700, EC174750_RS01840, WP_004019674.1, EC174750_RS17370, WP_000775794.1, EC174750_RS15790, EC174750_RS00805, WP_001058802.1, EC174750_RS29495, EC174750_RS16175, EC174750_RS15145, EC174750_RS04110, WP_000855625.1, EC174750_RS20470, WP_004015744.1, WP_000183980.1, WP_001065571.1, WP_001075690.1, WP_000153502.1, EC174750_RS0124395, EC174750_RS12405, 1125634.3.3444_3.peg, 1125634.3.2657_4.peg, 1125634.3.3592_5.peg, 1125634.3.3597_10.peg, 1125634.3.4711_10.peg, 1125634.3.5048_8.peg, WP_000091263.1, EC174750_RS11690, WP_000053415.1, EC174750_RS10530, EC174750_RS17210, WP_000789986.1, EC174750_RS02065, EC174750_RS10535, WP_001295268.1, WP_004017352.1, EC174750_RS10520, 1125634.3.1913_11.peg, EC174750_RS05045, WP_000253975.1, EC174750_RS10650, WP_000170346.1, EC174750_RS04025, EC174750_RS21315, EC174750_RS21310, EC174750_RS20560, EC174750_RS11245, WP_004017053.1, 1125634.3.2215_23.peg, 1125634.3.4701_22.peg, EC174750_RS02575, 1125634.3.4817_27.peg, 1125634.3.3593_30.peg, 1125634.3.2984_33.peg, 1125634.3.5256_33.peg, EC174750_RS18795, WP_001297249.1, EC174750_RS14130, WP_004016201.1, 1125634.3.2168_36.peg, 1125634.3.2357_36.peg, 1125634.3.4705_45.peg